One subsystem of BC (cumbof/muODE), a genome-scale metabolic model of an organism or community that the file does not name: 3 reactions and 7 genes.

reaction | equation | compartment | EC | gene rule | PMID
L-fucose aldose-ketose-isomerase | L-Fucose ⇌ L-Fuculose | cytosol | 5.3.1.25 | CP022412_2_1926 | -
ATP:L-fuculose 1-phosphotransferase | ATP + L-Fuculose → H+ + ADP + L-Fuculose1-phosphate | cytosol | 2.7.1.51 | CP022412_2_1123 or CP022412_2_1924 or CP022412_2_2024 | -
L-Fuculose-1-phosphate lactaldehyde-lyase | L-Fuculose1-phosphate ⇌ Glycerone-phosphate + L-Lactaldehyde | cytosol | 4.1.2.17 | CP022412_2_1922 or CP022412_2_1925 or CP022412_2_2748 | -

Genes: CP022412_2_1922, CP022412_2_1925, CP022412_2_2748, CP022412_2_1926, CP022412_2_1123, CP022412_2_1924, CP022412_2_2024

Subsystem: fucose degradation